One subsystem of P1_B7 (Mvgnu/glyclact), a genome-scale metabolic model of an organism or community that the file does not name: 16 reactions and 23 genes.
The model file names no subsystems; reactions are grouped by the subsystem or pathway that their identifiers have in BiGG, VMH, KEGG or MetaCyc, so a group may be only a fragment of its pathway.

- Beta D glucose 6 phosphate + NADP+ => 6-phospho-D-glucono-1,5-lactone + H+ + NADPH in the cytosol. Beta-D-Glucose-6-phosphate NADP+ 1-oxoreductase (EC 1.1.1.363, 1.1.1.49), no gene assigned.
- D-Glucose 6-phosphate + NADP+ <=> 6-phospho-D-glucono-1,5-lactone + H+ + NADPH in the cytosol. Glucose 6-phosphate dehydrogenase (EC 1.1.1.363, 1.1.1.49), encoded by OAECIDCC_01326.
- 6-phospho-D-glucono-1,5-lactone + H2O => 6-Phospho-D-gluconate + H+ in the cytosol. 6-phosphogluconolactonase (EC 3.1.1.31), encoded by OAECIDCC_02019 or OAECIDCC_03944.
- 6-Phospho-D-gluconate => 2-Dehydro-3-deoxy-D-gluconate 6-phosphate + H2O in the cytosol. 6-phosphogluconate dehydratase (EC 4.2.1.12), encoded by OAECIDCC_01325.
- 2-Dehydro-3-deoxy-D-gluconate 6-phosphate => Glyceraldehyde 3-phosphate + Pyruvate in the cytosol. 2-dehydro-3-deoxy-phosphogluconate aldolase (EC 4.1.2.14, 4.1.2.55), encoded by OAECIDCC_01324.
- Glyceraldehyde 3-phosphate + Sedoheptulose 7-phosphate <=> D-Erythrose 4-phosphate + D-Fructose 6-phosphate in the cytosol. Transaldolase (EC 2.2.1.2), encoded by OAECIDCC_01598.
- Sedoheptulose 1,7-bisphosphate <=> Dihydroxyacetone phosphate + D-Erythrose 4-phosphate in the cytosol. Sedoheptulose 1,7-bisphosphate D-glyceraldehyde-3-phosphate-lyase (EC 4.1.2.13), encoded by OAECIDCC_00709 or OAECIDCC_00710 or OAECIDCC_02498 or OAECIDCC_03413.
- D-Erythrose 4-phosphate + D-Xylulose 5-phosphate <=> D-Fructose 6-phosphate + Glyceraldehyde 3-phosphate in the cytosol. Transketolase (EC 2.2.1.1), encoded by OAECIDCC_02355 or OAECIDCC_02507 or OAECIDCC_04653 or OAECIDCC_04654 or (OAECIDCC_04312 and OAECIDCC_04313) or (OAECIDCC_04653 and OAECIDCC_04654).
- Alpha-D-Ribose 5-phosphate + D-Xylulose 5-phosphate <=> Glyceraldehyde 3-phosphate + Sedoheptulose 7-phosphate in the cytosol. Transketolase (EC 2.2.1.1), encoded by OAECIDCC_02355 or OAECIDCC_02507 or OAECIDCC_04653 or OAECIDCC_04654 or (OAECIDCC_04312 and OAECIDCC_04313) or (OAECIDCC_04653 and OAECIDCC_04654).
- ATP + Sedoheptulose 7-phosphate => ADP + H+ + Sedoheptulose 1,7-bisphosphate in the cytosol. Phosphofructokinase (s7p) (EC 2.7.1.11), encoded by OAECIDCC_03279.
- H2O + Sedoheptulose 1,7-bisphosphate => Phosphate + Sedoheptulose 7-phosphate in the cytosol. Sedoheptulose-bisphosphatase (EC 3.1.3.11, 3.1.3.37), no gene assigned.
- 6-Phospho-D-gluconate + NADP+ => CO2 + NADPH + D-Ribulose 5-phosphate in the cytosol. Phosphogluconate dehydrogenase (EC 1.1.1.351, 1.1.1.44), encoded by OAECIDCC_00001.
- D-Ribulose 5-phosphate <=> D-Xylulose 5-phosphate in the cytosol. Ribulose 5-phosphate 3-epimerase (EC 5.1.3.1), encoded by OAECIDCC_00371 or OAECIDCC_00377 or OAECIDCC_00460.
- Phosphate + D-Xylulose 5-phosphate => Acetyl phosphate + Glyceraldehyde 3-phosphate + H2O in the cytosol. Phosphoketolase (xylulose-5-phosphate utilizing), no gene assigned.
- Alpha-D-Ribose 5-phosphate <=> D-Ribulose 5-phosphate in the cytosol. Ribose-5-phosphate isomerase (EC 5.3.1.6), encoded by OAECIDCC_00147 or OAECIDCC_02487.
- D-Glucose 6-phosphate + NAD+ => 6-phospho-D-glucono-1,5-lactone + H+ + NADH in the cytosol. G6PDH1 (EC 1.1.1.363, 1.1.1.388), no gene assigned.

Genes: OAECIDCC_01324, OAECIDCC_01325, OAECIDCC_00709, OAECIDCC_00710, OAECIDCC_02498, OAECIDCC_03413, OAECIDCC_01326, OAECIDCC_00001, OAECIDCC_03279, OAECIDCC_02019, OAECIDCC_03944, OAECIDCC_00371, OAECIDCC_00377, OAECIDCC_00460, OAECIDCC_00147, OAECIDCC_02487, OAECIDCC_01598, OAECIDCC_02355, OAECIDCC_02507, OAECIDCC_04653, OAECIDCC_04654, OAECIDCC_04312, OAECIDCC_04313

Subsystem: Pentose phosphate pathway